# Cardiolipin Biosynthesis CL(8:0/13:0/i-14:0/17:0) (SMP0307081)

Organism: Mus musculus
Category: Metabolite Pathway / Metabolic

## Summary
Cardiolipin (CL) is an important component of the inner mitochondrial membrane where it constitutes about 20% of the total lipid composition. It is essential for the optimal function of numerous enzymes that are involved in mitochondrial energy metabolism (Wikipedia). Cardiolipin biosynthesis occurs mainly in the mitochondria, but there also exists an alternative synthesis route for CDP-diacylglycerol that takes place in the endoplasmic reticulum. This second route may supplement this pathway. All membrane-localized enzymes are coloured dark green in the image. First, dihydroxyacetone phosphate (or glycerone phosphate) from glycolysis is used by the cytosolic enzyme glycerol-3-phosphate dehydrogenase [NAD(+)] to synthesize sn-glycerol 3-phosphate. Second, the mitochondrial outer membrane enzyme glycerol-3-phosphate acyltransferase esterifies an acyl-group to the sn-1 position of sn-glycerol 3-phosphate to form 1-acyl-sn-glycerol 3-phosphate (lysophosphatidic acid or LPA). Third, the enzyme 1-acyl-sn-glycerol-3-phosphate acyltransferase converts LPA into phosphatidic acid (PA or 1,2-diacyl-sn-glycerol 3-phosphate) by esterifying an acyl-group to the sn-2 position of the glycerol backbone. PA is then transferred to the inner mitochondrial membrane to continue cardiolipin synthesis. Fourth, magnesium-dependent phosphatidate cytidylyltransferase catalyzes the conversion of PA into CDP-diacylglycerol. Fifth, CDP-diacylglycerol--glycerol-3-phosphate 3-phosphatidyltransferase synthesizes phosphatidylglycerophosphate (PGP). Sixth, phosphatidylglycerophosphatase and protein-tyrosine phosphatase dephosphorylates PGP to form phosphatidylglycerol (PG). Last, cardiolipin synthase catalyzes the synthesis of cardiolipin by transferring a phosphatidyl group from a second CDP-diacylglycerol to PG. It requires a divalent metal cation cofactor.

## References
PMID 3027100, PMID 3755721, PMID 3015943, PMID 1721057, PMID 16682971, PMID 16141072